Carbon metabolism - Methylorubrum populi
KEGG pathway mpo01200
Organism: Methylorubrum populi (Prokaryotes > Bacteria > Alphaproteobacteria > Methylorubrum)
The steps and any description are KEGG's general ones. This genome's genes are matched to them by orthology.
Class: Pathway map

## Pentose phosphate pathway (Pentose phosphate cycle) (module M00004, complete in this genome)
1) beta-D-Glucose 6-phosphate => D-Glucono-1,5-lactone 6-phosphate. beta-D-Glucose 6-phosphate + NADP+ <=> D-Glucono-1,5-lactone 6-phosphate + NADPH + H+ (R02736, EC 1.1.1.363, 1.1.1.49). Catalysed by glucose-6-phosphate 1-dehydrogenase: Mpop_0516, Mpop_1515, Mpop_2451. Alternatively: beta-D-Glucose 6-phosphate + NAD+ <=> D-Glucono-1,5-lactone 6-phosphate + NADH + H+ (R10907, EC 1.1.1.363). Catalysed by glucose-6-phosphate 1-dehydrogenase: Mpop_0516, Mpop_1515, Mpop_2451.
2) D-Glucono-1,5-lactone 6-phosphate => 6-Phospho-D-gluconate. D-Glucono-1,5-lactone 6-phosphate + H2O <=> 6-Phospho-D-gluconate (R02035, EC 3.1.1.31). Catalysed by 6-phosphogluconolactonase: Mpop_5372.
3) 6-Phospho-D-gluconate => D-Ribulose 5-phosphate. 6-Phospho-D-gluconate + NADP+ <=> D-Ribulose 5-phosphate + CO2 + NADPH + H+ (R01528, EC 1.1.1.44). Catalysed by 6-phosphogluconate dehydrogenase: Mpop_5371. Alternatively: 6-Phospho-D-gluconate + NAD+ <=> D-Ribulose 5-phosphate + CO2 + NADH + H+ (R10221, EC 1.1.1.343). Catalysed by 6-phosphogluconate dehydrogenase: Mpop_5371.
4) D-Ribulose 5-phosphate <=> D-Xylulose 5-phosphate (R01529, EC 5.1.3.1). Catalysed by ribulose-phosphate 3-epimerase: Mpop_0932.
5) From the product of step 3: D-Ribulose 5-phosphate <=> D-Ribose 5-phosphate. D-Ribose 5-phosphate <=> D-Ribulose 5-phosphate (R01056, EC 5.3.1.6). Catalysed by ribose 5-phosphate isomerase A: Mpop_2254.
6) D-Ribose 5-phosphate + D-Xylulose 5-phosphate <=> Sedoheptulose 7-phosphate + D-Glyceraldehyde 3-phosphate. Sedoheptulose 7-phosphate + D-Glyceraldehyde 3-phosphate <=> D-Ribose 5-phosphate + D-Xylulose 5-phosphate (R01641, EC 2.2.1.1). Catalysed by transketolase: Mpop_0260, Mpop_0261, Mpop_5017.
7) Sedoheptulose 7-phosphate + D-Glyceraldehyde 3-phosphate <=> D-Erythrose 4-phosphate + D-Fructose 6-phosphate (R08575, EC 2.2.1.2). Catalysed by transaldolase / glucose-6-phosphate isomerase: Mpop_5018.
8) D-Erythrose 4-phosphate + D-Xylulose 5-phosphate <=> D-Fructose 6-phosphate + D-Glyceraldehyde 3-phosphate. D-Fructose 6-phosphate + D-Glyceraldehyde 3-phosphate <=> D-Erythrose 4-phosphate + D-Xylulose 5-phosphate (R01067, EC 2.2.1.1). Catalysed by transketolase: Mpop_0260, Mpop_0261, Mpop_5017.
9) D-Fructose 6-phosphate <=> alpha-D-Glucose 6-phosphate. alpha-D-Glucose 6-phosphate <=> D-Fructose 6-phosphate (R13199, EC 5.3.1.9). Catalysed by transaldolase / glucose-6-phosphate isomerase: Mpop_5018.
10) alpha-D-Glucose 6-phosphate <=> beta-D-Glucose 6-phosphate (R02739, EC 5.3.1.9). Catalysed by transaldolase / glucose-6-phosphate isomerase: Mpop_5018.

## Formaldehyde assimilation, serine pathway (module M00346, complete in this genome)
1) Glycine => L-Serine. 5,10-Methylenetetrahydrofolate + Glycine + H2O <=> Tetrahydrofolate + L-Serine (R00945, EC 2.1.2.1). Catalysed by glycine hydroxymethyltransferase: Mpop_3366.
2) L-Serine => Hydroxypyruvate. L-Serine + Glyoxylate <=> Hydroxypyruvate + Glycine (R00588, EC 2.6.1.45). Catalysed by alanine-glyoxylate transaminase / serine-glyoxylate transaminase / serine-pyruvate transaminase: Mpop_1747, Mpop_4717.
3) Hydroxypyruvate => D-Glycerate. D-Glycerate + NAD+ <=> Hydroxypyruvate + NADH + H+ (R01388, EC 1.1.1.29). Catalysed by glycerate dehydrogenase: Mpop_1748.
4) D-Glycerate => 2-Phospho-D-glycerate. D-Glycerate + ATP <=> 2-Phospho-D-glycerate + ADP (R08572, EC 2.7.1.165). Catalysed by glycerate 2-kinase: Mpop_2869, Mpop_4659.
5) 2-Phospho-D-glycerate <=> Phosphoenolpyruvate. 2-Phospho-D-glycerate <=> Phosphoenolpyruvate + H2O (R00658, EC 4.2.1.11). Catalysed by enolase 1/2/3: Mpop_2907.
6) Phosphoenolpyruvate => Oxaloacetate. Orthophosphate + Oxaloacetate <=> H2O + Phosphoenolpyruvate + CO2 (R00345, EC 4.1.1.31). Catalysed by phosphoenolpyruvate carboxylase: Mpop_1753, Mpop_5046.
7) Oxaloacetate <=> (S)-Malate. (S)-Malate + NAD+ <=> Oxaloacetate + NADH + H+ (R00342, EC 1.1.1.37). Catalysed by malate dehydrogenase: Mpop_1587.
8) (S)-Malate => L-Malyl-CoA. ATP + (S)-Malate + CoA <=> ADP + Orthophosphate + L-Malyl-CoA (R01256, EC 6.2.1.9). Catalysed by malate-CoA ligase subunit alpha: Mpop_1752; malate-CoA ligase subunit beta: Mpop_1751.
9) L-Malyl-CoA <=> Glyoxylate. L-Malyl-CoA <=> Acetyl-CoA + Glyoxylate (R00473, EC 4.1.3.24). Catalysed by malyl-CoA/(S)-citramalyl-CoA lyase: Mpop_1754, Mpop_4390.
10) Glyoxylate => Glycine. Reaction R00588 (Mpop_1747, Mpop_4717), as in step 2 of module M00346.

## Citrate cycle (TCA cycle, Krebs cycle) (module M00009, complete in this genome)
1) Acetyl-CoA + Oxaloacetate <=> Citrate. Citrate + CoA <=> Acetyl-CoA + H2O + Oxaloacetate (R00351, EC 2.3.3.1). Catalysed by citrate synthase: Mpop_5222.
2) Citrate => Isocitrate. Citrate <=> cis-Aconitate + H2O (R01325, EC 4.2.1.3). Catalysed by aconitate hydratase A / 2-methylisocitrate dehydratase: Mpop_2760. Then: Isocitrate <=> cis-Aconitate + H2O (R01900, EC 4.2.1.3). Catalysed by aconitate hydratase A / 2-methylisocitrate dehydratase: Mpop_2760. Alternatively: Citrate <=> Isocitrate (R01324, EC 4.2.1.3). Catalysed by aconitate hydratase A / 2-methylisocitrate dehydratase: Mpop_2760.
3) Isocitrate => 2-Oxoglutarate. Isocitrate + NADP+ <=> Oxalosuccinate + NADPH + H+ (R01899, EC 1.1.1.42). Catalysed by isocitrate dehydrogenase: Mpop_3338. Then: Oxalosuccinate <=> 2-Oxoglutarate + CO2 (R00268, EC 1.1.1.42). Catalysed by isocitrate dehydrogenase: Mpop_3338. Alternatively: Isocitrate + NADP+ <=> 2-Oxoglutarate + CO2 + NADPH + H+ (R00267, EC 1.1.1.42). Catalysed by isocitrate dehydrogenase: Mpop_3338.
4) 2-Oxoglutarate + Enzyme N6-(lipoyl)lysine => [Dihydrolipoyllysine-residue succinyltransferase] S-succinyldihydrolipoyllysine. 2-Oxoglutarate + Thiamin diphosphate <=> 3-Carboxy-1-hydroxypropyl-ThPP + CO2 (R00621, EC 1.2.4.2). Catalysed by 2-oxoglutarate dehydrogenase E1 component: Mpop_1584. Then: 3-Carboxy-1-hydroxypropyl-ThPP + Enzyme N6-(lipoyl)lysine <=> [Dihydrolipoyllysine-residue succinyltransferase] S-succinyldihydrolipoyllysine + Thiamin diphosphate (R03316, EC 1.2.4.2). Catalysed by 2-oxoglutarate dehydrogenase E1 component: Mpop_1584. Alternatively: 2-Oxoglutarate + Enzyme N6-(lipoyl)lysine <=> [Dihydrolipoyllysine-residue succinyltransferase] S-succinyldihydrolipoyllysine + CO2 (R01700, EC 1.2.4.2). Catalysed by 2-oxoglutarate dehydrogenase E1 component: Mpop_1584.
5) [Dihydrolipoyllysine-residue succinyltransferase] S-succinyldihydrolipoyllysine => Succinyl-CoA + Enzyme N6-(dihydrolipoyl)lysine. Succinyl-CoA + Enzyme N6-(dihydrolipoyl)lysine <=> CoA + [Dihydrolipoyllysine-residue succinyltransferase] S-succinyldihydrolipoyllysine (R02570, EC 2.3.1.61). Catalysed by 2-oxoglutarate dehydrogenase E2 component (dihydrolipoamide succinyltransferase): Mpop_1583.
6) Enzyme N6-(dihydrolipoyl)lysine => Enzyme N6-(lipoyl)lysine. Enzyme N6-(dihydrolipoyl)lysine + NAD+ <=> Enzyme N6-(lipoyl)lysine + NADH + H+ (R07618, EC 1.8.1.4). Catalysed by dihydrolipoyl dehydrogenase: Mpop_1582, Mpop_2913, Mpop_4561.
7) Succinyl-CoA <=> Succinate. ATP + Succinate + CoA <=> ADP + Orthophosphate + Succinyl-CoA (R00405, EC 6.2.1.5). Catalysed by succinyl-CoA synthetase alpha subunit: Mpop_1585; succinyl-CoA synthetase beta subunit: Mpop_1586.
8) Succinate <=> Fumarate. Quinone + Succinate <=> Hydroquinone + Fumarate (R02164, EC 1.3.5.1). Catalysed by succinate dehydrogenase flavoprotein subunit: Mpop_4278; succinate dehydrogenase iron-sulfur subunit: Mpop_4282; succinate dehydrogenase cytochrome b subunit: Mpop_4276; succinate dehydrogenase membrane anchor subunit: Mpop_4277.
9) Fumarate <=> (S)-Malate. (S)-Malate <=> Fumarate + H2O (R01082, EC 4.2.1.2). Catalysed by fumarate hydratase, class I: Mpop_1253; fumarate hydratase, class II: Mpop_2786.
10) (S)-Malate => Oxaloacetate. Reaction R00342 (Mpop_1587), as in step 7 of module M00346. Alternatively: (S)-Malate + Quinone <=> Oxaloacetate + Hydroquinone (R00361, EC 1.1.5.4). Catalysed by malate dehydrogenase (quinone): Mpop_1509.

## Glycolysis, core module involving three-carbon compounds (module M00002, complete in this genome)
1) Glycerone phosphate <=> D-Glyceraldehyde 3-phosphate. D-Glyceraldehyde 3-phosphate <=> Glycerone phosphate (R01015, EC 5.3.1.1). Catalysed by triosephosphate isomerase (TIM): Mpop_5206.
2) D-Glyceraldehyde 3-phosphate <=> 3-Phospho-D-glyceroyl phosphate. D-Glyceraldehyde 3-phosphate + Orthophosphate + NAD+ <=> 3-Phospho-D-glyceroyl phosphate + NADH + H+ (R01061, EC 1.2.1.12). Catalysed by glyceraldehyde 3-phosphate dehydrogenase (phosphorylating): Mpop_2322.
3) 3-Phospho-D-glyceroyl phosphate <=> 3-Phospho-D-glycerate. ATP + 3-Phospho-D-glycerate <=> ADP + 3-Phospho-D-glyceroyl phosphate (R01512, EC 2.7.2.3). Catalysed by phosphoglycerate kinase: Mpop_2324.
4) 3-Phospho-D-glycerate <=> 2-Phospho-D-glycerate. 2-Phospho-D-glycerate <=> 3-Phospho-D-glycerate (R01518, EC 5.4.2.11). Catalysed by 2,3-bisphosphoglycerate-dependent phosphoglycerate mutase: Mpop_2434.
5) 2-Phospho-D-glycerate <=> Phosphoenolpyruvate. Reaction R00658 (Mpop_2907), as in step 5 of module M00346.
6) Phosphoenolpyruvate => Pyruvate. ATP + Pyruvate <=> ADP + Phosphoenolpyruvate (R00200, EC 2.7.1.40). Catalysed by pyruvate kinase: Mpop_2866, Mpop_4660.

## Entner-Doudoroff pathway, glucose-6P => glyceraldehyde-3P + pyruvate (module M00008, complete in this genome)
1) beta-D-Glucose 6-phosphate => D-Glucono-1,5-lactone 6-phosphate. Reaction R02736 (Mpop_0516, Mpop_1515, Mpop_2451), as in step 1 of module M00004.
2) D-Glucono-1,5-lactone 6-phosphate => 6-Phospho-D-gluconate. Reaction R02035 (Mpop_5372), as in step 2 of module M00004.
3) 6-Phospho-D-gluconate => 2-Dehydro-3-deoxy-6-phospho-D-gluconate. 6-Phospho-D-gluconate <=> 2-Dehydro-3-deoxy-6-phospho-D-gluconate + H2O (R02036, EC 4.2.1.12). Catalysed by phosphogluconate dehydratase: Mpop_1963.
4) 2-Dehydro-3-deoxy-6-phospho-D-gluconate <=> D-Glyceraldehyde 3-phosphate + Pyruvate (R05605, EC 4.1.2.14). Catalysed by 2-dehydro-3-deoxyphosphogluconate aldolase / (4S)-4-hydroxy-2-oxoglutarate aldolase: Mpop_1962.

## Glycine cleavage system (module M00621, complete in this genome)
1) Glycine + Lipoylprotein <=> [Protein]-S8-aminomethyldihydrolipoyllysine + CO2 (R03425, EC 1.4.4.2). Catalysed by glycine cleavage system P protein (glycine dehydrogenase): Mpop_0777.
2) [Protein]-S8-aminomethyldihydrolipoyllysine + Tetrahydrofolate <=> Dihydrolipoylprotein + 5,10-Methylenetetrahydrofolate + Ammonia (R04125, EC 2.1.2.10). Catalysed by glycine cleavage system T protein (aminomethyltransferase): Mpop_0779.
3) Dihydrolipoylprotein => Lipoylprotein. Dihydrolipoylprotein + NAD+ <=> Lipoylprotein + NADH + H+ (R03815, EC 1.8.1.4). Catalysed by dihydrolipoyl dehydrogenase: Mpop_1582, Mpop_2913, Mpop_4561.
4) From the substrate of step 2: Glycine + Tetrahydrofolate => Ammonia + 5,10-Methylenetetrahydrofolate. Glycine + Tetrahydrofolate + NAD+ <=> 5,10-Methylenetetrahydrofolate + Ammonia + CO2 + NADH + H+ (R01221, EC 1.4.1.27). Catalysed by glycine cleavage system P protein (glycine dehydrogenase): Mpop_0777; dihydrolipoyl dehydrogenase: Mpop_1582, Mpop_2913, Mpop_4561; glycine cleavage system T protein (aminomethyltransferase): Mpop_0779; glycine cleavage system H protein: Mpop_0778.

## Serine biosynthesis, glycerate-3P => serine (module M00020, complete in this genome)
1) 3-Phospho-D-glycerate => 3-Phosphonooxypyruvate. 3-Phospho-D-glycerate + NAD+ <=> 3-Phosphonooxypyruvate + NADH + H+ (R01513, EC 1.1.1.95). Catalysed by D-3-phosphoglycerate dehydrogenase / 2-oxoglutarate reductase: Mpop_0639, Mpop_2979.
2) 3-Phosphonooxypyruvate => O-Phospho-L-serine. O-Phospho-L-serine + 2-Oxoglutarate <=> 3-Phosphonooxypyruvate + L-Glutamate (R04173, EC 2.6.1.52). Catalysed by phosphoserine aminotransferase: Mpop_0638.
3) O-Phospho-L-serine => L-Serine. O-Phospho-L-serine + H2O <=> L-Serine + Orthophosphate (R00582, EC 3.1.3.3). Catalysed by phosphoserine phosphatase: Mpop_2777.

## Propanoyl-CoA metabolism, propanoyl-CoA => succinyl-CoA (module M00741, complete in this genome)
1) Propanoyl-CoA => (S)-Methylmalonyl-CoA. ATP + Propanoyl-CoA + HCO3- <=> ADP + Orthophosphate + (S)-Methylmalonyl-CoA (R01859, EC 6.4.1.3). Catalysed by propionyl-CoA carboxylase alpha subunit: Mpop_3181; propionyl-CoA carboxylase beta subunit: Mpop_0358.
2) (S)-Methylmalonyl-CoA => (R)-Methylmalonyl-CoA. (R)-Methylmalonyl-CoA <=> (S)-Methylmalonyl-CoA (R02765, EC 5.1.99.1). Catalysed by methylmalonyl-CoA/ethylmalonyl-CoA epimerase: Mpop_1003.
3) (R)-Methylmalonyl-CoA <=> Succinyl-CoA (R00833, EC 5.4.99.2). Catalysed by methylmalonyl-CoA mutase: Mpop_2345, Mpop_5337.

## Cysteine biosynthesis, serine => cysteine (module M00021, complete in this genome)
1) L-Serine => O-Acetyl-L-serine. L-Serine + Acetyl-CoA <=> O-Acetyl-L-serine + CoA (R00586, EC 2.3.1.30). Catalysed by serine O-acetyltransferase: Mpop_1551, Mpop_2063.
2) O-Acetyl-L-serine + Hydrogen sulfide => L-Cysteine. O-Acetyl-L-serine + Hydrogen sulfide <=> L-Cysteine + Acetate (R00897, EC 2.5.1.47). Catalysed by cysteine synthase: Mpop_0913, Mpop_1387.

## CAM (Crassulacean acid metabolism), light (module M00169, complete in this genome)
1) (S)-Malate <=> Pyruvate + CO2. (S)-Malate + NADP+ <=> Pyruvate + CO2 + NADPH + H+ (R00216, EC 1.1.1.40). Catalysed by malate dehydrogenase (oxaloacetate-decarboxylating)(NADP+): Mpop_0750.
2) Pyruvate => Phosphoenolpyruvate. ATP + Pyruvate + Orthophosphate <=> AMP + Phosphoenolpyruvate + Diphosphate (R00206, EC 2.7.9.1). Catalysed by pyruvate, orthophosphate dikinase: Mpop_3014.

## Ethylmalonyl pathway (module M00373, partly present)
1) Acetyl-CoA <=> Acetoacetyl-CoA. 2 Acetyl-CoA <=> CoA + Acetoacetyl-CoA (R00238, EC 2.3.1.9). Catalysed by acetyl-CoA C-acetyltransferase: Mpop_3440, Mpop_3667.
2) Acetoacetyl-CoA <=> (R)-3-Hydroxybutanoyl-CoA. (R)-3-Hydroxybutanoyl-CoA + NADP+ <=> Acetoacetyl-CoA + NADPH + H+ (R01977, EC 1.1.1.36). Catalysed by acetoacetyl-CoA reductase: Mpop_3668.
3) (R)-3-Hydroxybutanoyl-CoA <=> Crotonoyl-CoA. (R)-3-Hydroxybutanoyl-CoA <=> Crotonoyl-CoA + H2O (R03027, EC 4.2.1.55). Catalysed by 3-hydroxybutyryl-CoA dehydratase: Mpop_3642.
4) Crotonoyl-CoA => (2S)-Ethylmalonyl-CoA. (2S)-Ethylmalonyl-CoA + NADP+ <=> Crotonoyl-CoA + CO2 + NADPH + H+ (R09291, EC 1.3.1.85). Catalysed by crotonyl-CoA carboxylase/reductase: Mpop_0364.
5) (2S)-Ethylmalonyl-CoA <=> (2R)-Ethylmalonyl-CoA (R09979, EC 5.1.99.1). Catalysed by methylmalonyl-CoA/ethylmalonyl-CoA epimerase: Mpop_1003.
6) (2R)-Ethylmalonyl-CoA <=> (2S)-Methylsuccinyl-CoA (R09292, EC 5.4.99.63). Catalysed by ethylmalonyl-CoA mutase: Mpop_0366.
7) (2S)-Methylsuccinyl-CoA => 2-Methylfumaryl-CoA. (2S)-Methylsuccinyl-CoA + Electron-transferring flavoprotein <=> 2-Methylfumaryl-CoA + Reduced electron-transferring flavoprotein (R09293, EC 1.3.8.12). Catalysed by (2S)-methylsuccinyl-CoA dehydrogenase: Mpop_2186.
8) 2-Methylfumaryl-CoA <=> L-erythro-3-Methylmalyl-CoA. L-erythro-3-Methylmalyl-CoA <=> 2-Methylfumaryl-CoA + H2O (R05076, EC 4.2.1.148). Catalysed by 2-methylfumaryl-CoA hydratase: Mpop_4037.
9) L-erythro-3-Methylmalyl-CoA <=> Propanoyl-CoA + Glyoxylate. Propanoyl-CoA + Glyoxylate <=> L-erythro-3-Methylmalyl-CoA (R00934, EC 4.1.3.24). Catalysed by malyl-CoA/(S)-citramalyl-CoA lyase: Mpop_1754, Mpop_4390.
10) Glyoxylate <=> L-Malyl-CoA. Reaction R00473 (Mpop_1754, Mpop_4390), as in step 9 of module M00346.
11) L-Malyl-CoA => (S)-Malate. Reaction R10612. No gene is listed for this step.
12) From the product of step 9: Propanoyl-CoA => (S)-Methylmalonyl-CoA. Reaction R01859 (Mpop_3181, Mpop_0358), as in step 1 of module M00741.
13) (S)-Methylmalonyl-CoA => (R)-Methylmalonyl-CoA. Reaction R02765 (Mpop_1003), as in step 2 of module M00741.
14) (R)-Methylmalonyl-CoA => Succinyl-CoA. Reaction R00833 (Mpop_2345, Mpop_5337), as in step 3 of module M00741.

## Reductive pentose phosphate cycle (Calvin cycle) (module M00165, partly present)
1) CO2 + D-Ribulose 1,5-bisphosphate => 3-Phospho-D-glycerate. Reaction R00024. No gene is listed for this step.
2) 3-Phospho-D-glycerate <=> 3-Phospho-D-glyceroyl phosphate. Reaction R01512 (Mpop_2324), as in step 3 of module M00002.
3) 3-Phospho-D-glyceroyl phosphate <=> D-Glyceraldehyde 3-phosphate. Reaction R01061 (Mpop_2322), as in step 2 of module M00002.
4) D-Glyceraldehyde 3-phosphate <=> Glycerone phosphate. Reaction R01015 (Mpop_5206), as in step 1 of module M00002.
5) D-Glyceraldehyde 3-phosphate + Glycerone phosphate <=> D-Fructose 1,6-bisphosphate. D-Fructose 1,6-bisphosphate <=> Glycerone phosphate + D-Glyceraldehyde 3-phosphate (R01068, EC 4.1.2.13). Catalysed by fructose-bisphosphate aldolase, class II: Mpop_2325.
6) D-Fructose 1,6-bisphosphate => D-Fructose 6-phosphate. D-Fructose 1,6-bisphosphate + H2O <=> D-Fructose 6-phosphate + Orthophosphate (R00762, EC 3.1.3.11). Catalysed by fructose-1,6-bisphosphatase I: Mpop_0919; fructose-1,6-bisphosphatase II / sedoheptulose-1,7-bisphosphatase: Mpop_1921.
7) D-Fructose 6-phosphate + D-Glyceraldehyde 3-phosphate <=> D-Erythrose 4-phosphate + D-Xylulose 5-phosphate. Reaction R01067 (Mpop_0260, Mpop_0261, Mpop_5017), as in step 8 of module M00004.
8) D-Erythrose 4-phosphate + Glycerone phosphate => Sedoheptulose 1,7-bisphosphate. Sedoheptulose 1,7-bisphosphate <=> Glycerone phosphate + D-Erythrose 4-phosphate (R01829, EC 4.1.2.13). Catalysed by fructose-bisphosphate aldolase, class II: Mpop_2325.
9) From the product of step 7: D-Erythrose 4-phosphate + D-Fructose 6-phosphate <=> Sedoheptulose 7-phosphate + D-Glyceraldehyde 3-phosphate. Reaction R08575 (Mpop_5018), as in step 7 of module M00004.
10) From the product of step 8: Sedoheptulose 1,7-bisphosphate => Sedoheptulose 7-phosphate. Sedoheptulose 1,7-bisphosphate + H2O <=> Sedoheptulose 7-phosphate + Orthophosphate (R01845, EC 3.1.3.11, 3.1.3.37). Catalysed by fructose-1,6-bisphosphatase II / sedoheptulose-1,7-bisphosphatase: Mpop_1921.
11) Sedoheptulose 7-phosphate + D-Glyceraldehyde 3-phosphate <=> D-Ribose 5-phosphate + D-Xylulose 5-phosphate. Reaction R01641 (Mpop_0260, Mpop_0261, Mpop_5017), as in step 6 of module M00004.
12) D-Ribose 5-phosphate <=> D-Ribulose 5-phosphate. Reaction R01056 (Mpop_2254), as in step 5 of module M00004.
13) From the product of step 11: D-Xylulose 5-phosphate <=> D-Ribulose 5-phosphate. Reaction R01529 (Mpop_0932), as in step 4 of module M00004.
14) D-Ribulose 5-phosphate => D-Ribulose 1,5-bisphosphate. ATP + D-Ribulose 5-phosphate <=> ADP + D-Ribulose 1,5-bisphosphate (R01523, EC 2.7.1.19). Catalysed by phosphoribulokinase: Mpop_0920.

## 3-Hydroxypropionate bi-cycle (module M00376, partly present)
1) Acetyl-CoA => Malonyl-CoA. ATP + Acetyl-CoA + HCO3- <=> ADP + Orthophosphate + Malonyl-CoA (R00742, EC 6.4.1.2). Catalysed by acetyl-CoA carboxylase, biotin carboxylase subunit: Mpop_1030; acetyl-CoA carboxylase carboxyl transferase subunit alpha: Mpop_5270; acetyl-CoA carboxylase carboxyl transferase subunit beta: Mpop_4959; acetyl-CoA carboxylase biotin carboxyl carrier protein: Mpop_1029.
2) Malonyl-CoA => 3-Oxopropanoate. Reaction R00740. No gene is listed for this step.
3) 3-Oxopropanoate => 3-Hydroxypropanoate. Reaction R09289. No gene is listed for this step.
4) 3-Hydroxypropanoate => 3-Hydroxypropionyl-CoA. Reaction R09286. No gene is listed for this step.
5) 3-Hydroxypropionyl-CoA => Propenoyl-CoA. 3-Hydroxypropionyl-CoA <=> Propenoyl-CoA + H2O (R03045, EC 4.2.1.17). Catalysed by 3-hydroxyacyl-CoA dehydrogenase / enoyl-CoA hydratase / 3-hydroxybutyryl-CoA epimerase: Mpop_3437.
6) Propenoyl-CoA => Propanoyl-CoA. Reaction R00919. No gene is listed for this step.
7) Propanoyl-CoA => (S)-Methylmalonyl-CoA. Reaction R01859 (Mpop_3181, Mpop_0358), as in step 1 of module M00741.
8) (S)-Methylmalonyl-CoA => (R)-Methylmalonyl-CoA. Reaction R02765 (Mpop_1003), as in step 2 of module M00741.
9) (R)-Methylmalonyl-CoA => Succinyl-CoA. Reaction R00833 (Mpop_2345, Mpop_5337), as in step 3 of module M00741.
10) Succinyl-CoA <=> Succinate. Reaction R00406. No gene is listed for this step.
11) Succinate <=> Fumarate. Reaction R02164 (Mpop_4278, Mpop_4282, Mpop_4276, Mpop_4277), as in step 8 of module M00009.
12) Fumarate <=> (S)-Malate. Reaction R01082 (Mpop_1253, Mpop_2786), as in step 9 of module M00009.
13) (S)-Malate <=> L-Malyl-CoA. Reaction R00406. No gene is listed for this step.
14) L-Malyl-CoA <=> Acetyl-CoA + Glyoxylate. Reaction R00473 (Mpop_1754, Mpop_4390), as in step 9 of module M00346.
15) From the product of step 6: Propanoyl-CoA <=> L-erythro-3-Methylmalyl-CoA. Reaction R00934 (Mpop_1754, Mpop_4390), as in step 9 of module M00373.
16) L-erythro-3-Methylmalyl-CoA <=> 2-Methylfumaryl-CoA. Reaction R05076 (Mpop_4037), as in step 8 of module M00373.
17) 2-Methylfumaryl-CoA => 3-Methylfumaryl-CoA. Reaction R09283. No gene is listed for this step.
18) 3-Methylfumaryl-CoA => (3S)-Citramalyl-CoA. Reaction R09282. No gene is listed for this step.
19) (3S)-Citramalyl-CoA <=> Acetyl-CoA + Pyruvate (R00237, EC 4.1.3.25). Catalysed by malyl-CoA/(S)-citramalyl-CoA lyase: Mpop_1754, Mpop_4390.

## Photorespiration (module M00532, partly present)
1) D-Ribulose 1,5-bisphosphate => 2-Phosphoglycolate + 3-Phospho-D-glycerate. Reaction R03140. No gene is listed for this step.
2) 2-Phosphoglycolate => Glycolate. Reaction R01334. No gene is listed for this step.
3) Glycolate + Oxygen => Glyoxylate + Hydrogen peroxide. Reaction R00475. No gene is listed for this step.
4) Hydrogen peroxide => Oxygen. 2 Hydrogen peroxide <=> Oxygen + 2 H2O (R00009, EC 1.11.1.6). Catalysed by catalase: Mpop_0297, Mpop_0365, Mpop_3405.
5) From the product of step 3: Glyoxylate + L-Glutamate => 2-Oxoglutarate + Glycine. Glycine + 2-Oxoglutarate <=> Glyoxylate + L-Glutamate (R00372, EC 2.6.1.44). Catalysed by alanine-glyoxylate transaminase / serine-glyoxylate transaminase / serine-pyruvate transaminase: Mpop_1747, Mpop_4717.
Alternative to step 5: Glyoxylate => Glycine. L-Alanine + Glyoxylate <=> Pyruvate + Glycine (R00369, EC 2.6.1.44). Catalysed by alanine-glyoxylate transaminase / serine-glyoxylate transaminase / serine-pyruvate transaminase: Mpop_1747, Mpop_4717.
6) Glycine => L-Serine. Reaction R00945 (Mpop_3366), as in step 1 of module M00346.
7) L-Serine + Glyoxylate => Hydroxypyruvate + Glycine. Reaction R00588 (Mpop_1747, Mpop_4717), as in step 2 of module M00346.
8) Hydroxypyruvate => D-Glycerate. Reaction R01388 (Mpop_1748), as in step 3 of module M00346.
9) D-Glycerate => 3-Phospho-D-glycerate. Reaction R01514. No gene is listed for this step.
10) From the product of step 7: Glycine => Ammonia. Reaction R01221 (Mpop_0777, Mpop_1582, Mpop_2913, Mpop_4561, Mpop_0779, Mpop_0778), as in step 4 of module M00621.

## Further reactions
Crotonoyl-CoA <=> (S)-3-Hydroxybutanoyl-CoA. (S)-3-Hydroxybutanoyl-CoA <=> Crotonoyl-CoA + H2O (R03026, EC 4.2.1.17). Catalysed by 3-hydroxyacyl-CoA dehydrogenase / enoyl-CoA hydratase / 3-hydroxybutyryl-CoA epimerase: Mpop_3437.
(S)-3-Hydroxybutanoyl-CoA <=> Acetoacetyl-CoA. (S)-3-Hydroxybutanoyl-CoA + NAD+ <=> Acetoacetyl-CoA + NADH + H+ (R01975, EC 1.1.1.35). Catalysed by 3-hydroxyacyl-CoA dehydrogenase / enoyl-CoA hydratase / 3-hydroxybutyryl-CoA epimerase: Mpop_3437.
alpha-D-Glucose => alpha-D-Glucose 6-phosphate. ATP + alpha-D-Glucose <=> ADP + alpha-D-Glucose 6-phosphate (R01786, EC 2.7.1.2). Catalysed by glucokinase: Mpop_4908.
CO2 <=> Formylmethanofuran. Formylmethanofuran + 2 Oxidized ferredoxin + H2O <=> Methanofuran + 2 Reduced ferredoxin + CO2 + 2 H+ (R03015, EC 1.2.7.12). Catalysed by formylmethanofuran dehydrogenase subunit A: Mpop_1777; formylmethanofuran dehydrogenase subunit B: Mpop_1778; formylmethanofuran dehydrogenase subunit C: Mpop_1775.
Formylmethanofuran => 5-Formyl-5,6,7,8-tetrahydromethanopterin. Formylmethanofuran + 5,6,7,8-Tetrahydromethanopterin <=> Methanofuran + 5-Formyl-5,6,7,8-tetrahydromethanopterin (R03390, EC 2.3.1.101). Catalysed by formylmethanofuran--tetrahydromethanopterin N-formyltransferase: Mpop_1776.
5-Formyl-5,6,7,8-tetrahydromethanopterin <=> 5,10-Methenyltetrahydromethanopterin. 5,10-Methenyltetrahydromethanopterin + H2O <=> 5-Formyl-5,6,7,8-tetrahydromethanopterin + H+ (R03464, EC 3.5.4.27). Catalysed by methenyltetrahydromethanopterin cyclohydrolase: Mpop_1782.
Acetate <=> Acetyl phosphate. ATP + Acetate <=> ADP + Acetyl phosphate (R00315, EC 2.7.2.1). Catalysed by acetate kinase: Mpop_0534.
Acetate => Acetyl-CoA. ATP + Acetate + CoA <=> AMP + Diphosphate + Acetyl-CoA (R00235, EC 6.2.1.1). Catalysed by acetyl-CoA synthetase: Mpop_2494, Mpop_4946.
Formate + Tetrahydrofolate => 10-Formyltetrahydrofolate. Tetrahydrofolate + Formate + ATP <=> ADP + Orthophosphate + 10-Formyltetrahydrofolate (R00943, EC 6.3.4.3). Catalysed by formate--tetrahydrofolate ligase: Mpop_0484.
10-Formyltetrahydrofolate => 5,10-Methenyltetrahydrofolate. 5,10-Methenyltetrahydrofolate + H2O <=> 10-Formyltetrahydrofolate + H+ (R01655, EC 3.5.4.9). Catalysed by methenyltetrahydrofolate cyclohydrolase: Mpop_1750.
5,10-Methylenetetrahydrofolate => 5-Methyltetrahydrofolate. 5-Methyltetrahydrofolate + NAD+ <=> 5,10-Methylenetetrahydrofolate + NADH + H+ (R07168, EC 1.5.1.54). Catalysed by methylenetetrahydrofolate reductase (NADH): Mpop_1639.
3-Oxopropanoate => Acetyl-CoA. 3-Oxopropanoate + CoA + NAD+ <=> Acetyl-CoA + CO2 + NADH + H+ (R00705, EC 1.2.1.18, 1.2.1.27). Catalysed by malonate-semialdehyde dehydrogenase (acetylating) / methylmalonate-semialdehyde dehydrogenase: Mpop_4215.
3-Oxopropanoate => Acetyl-CoA. 3-Oxopropanoate + CoA + NADP+ <=> Acetyl-CoA + CO2 + NADPH + H+ (R00706, EC 1.2.1.18). Catalysed by malonate-semialdehyde dehydrogenase (acetylating) / methylmalonate-semialdehyde dehydrogenase: Mpop_4215.
Oxaloacetate => Phosphoenolpyruvate. ATP + Oxaloacetate <=> ADP + Phosphoenolpyruvate + CO2 (R00341, EC 4.1.1.49). Catalysed by phosphoenolpyruvate carboxykinase (ATP): Mpop_1593.
Methanol => Formaldehyde. Methanol + 2 Ferricytochrome cL <=> Formaldehyde + 2 Ferrocytochrome cL + 2 H+ (R01146, EC 1.1.2.7). Catalysed by methanol dehydrogenase (cytochrome c) subunit 1: Mpop_4632; methanol dehydrogenase (cytochrome c) subunit 2: Mpop_4629.
D-Ribose 5-phosphate <=> 5-Phospho-alpha-D-ribose 1-diphosphate. ATP + D-Ribose 5-phosphate <=> AMP + 5-Phospho-alpha-D-ribose 1-diphosphate (R01049, EC 2.7.6.1). Catalysed by ribose-phosphate pyrophosphokinase: Mpop_4332.
(Z)-But-2-ene-1,2,3-tricarboxylate <=> (2S,3R)-3-Hydroxybutane-1,2,3-tricarboxylate. (2S,3R)-3-Hydroxybutane-1,2,3-tricarboxylate <=> (Z)-But-2-ene-1,2,3-tricarboxylate + H2O (R04425, EC 4.2.1.99). Catalysed by aconitate hydratase A / 2-methylisocitrate dehydratase: Mpop_2760.
Pyruvate => Acetyl-CoA. Pyruvate + CoA + NAD+ <=> Acetyl-CoA + CO2 + NADH + H+ (R00209, EC 1.2.1.104). Catalysed by pyruvate dehydrogenase E1 component subunit alpha: Mpop_2909; pyruvate dehydrogenase E1 component subunit beta: Mpop_2910; dihydrolipoyl dehydrogenase: Mpop_1582, Mpop_2913, Mpop_4561; pyruvate dehydrogenase E2 component (dihydrolipoyllysine-residue acetyltransferase): Mpop_2912.
(S)-3-Hydroxybutanoyl-CoA <=> Acetoacetyl-CoA. (S)-3-Hydroxybutanoyl-CoA + NADP+ <=> Acetoacetyl-CoA + NADPH + H+ (R01976, EC 1.1.1.157). Catalysed by 3-hydroxybutyryl-CoA dehydrogenase: Mpop_1699.
2-Oxoglutarate => Succinyl-CoA. 2-Oxoglutarate + CoA + NAD+ <=> Succinyl-CoA + CO2 + NADH + H+ (R08549, EC 1.2.1.105). Catalysed by 2-oxoglutarate dehydrogenase E1 component: Mpop_1584; dihydrolipoyl dehydrogenase: Mpop_1582, Mpop_2913, Mpop_4561; 2-oxoglutarate dehydrogenase E2 component (dihydrolipoamide succinyltransferase): Mpop_1583.
alpha-D-Glucose 6-phosphate <=> beta-D-Fructose 6-phosphate (R02740, EC 5.3.1.9). Catalysed by transaldolase / glucose-6-phosphate isomerase: Mpop_5018.
L-Serine => Ammonia + Pyruvate. L-Serine <=> Pyruvate + Ammonia (R00220, EC 4.3.1.17, 4.3.1.19). Catalysed by L-serine dehydratase: Mpop_3995; threonine dehydratase: Mpop_3223.
Formylmethanofuran => Formate. Formylmethanofuran + H2O <=> Formate + Methanofuran (R08060, EC 1.2.7.12). Catalysed by formylmethanofuran dehydrogenase subunit A: Mpop_1777; formylmethanofuran dehydrogenase subunit B: Mpop_1778; formylmethanofuran dehydrogenase subunit C: Mpop_1775.
Formate => CO2. Formate + NAD+ <=> H+ + CO2 + NADH (R00519, EC 1.17.1.9). Catalysed by formate dehydrogenase: Mpop_3701; formate dehydrogenase major subunit: Mpop_0293, Mpop_0457, Mpop_4914; formate dehydrogenase iron-sulfur subunit: Mpop_0458, Mpop_4913; formate dehydrogenase subunit delta: Mpop_4915; formate dehydrogenase subunit gamma: Mpop_0459, Mpop_4912; formate dehydrogenase beta subunit: Mpop_0294.
5,10-Methylenetetrahydromethanopterin => 5,10-Methenyltetrahydromethanopterin. 5,10-Methylenetetrahydromethanopterin + NADP+ <=> 5,10-Methenyltetrahydromethanopterin + NADPH (R08059, EC 1.5.1.-). Catalysed by methylene-tetrahydromethanopterin dehydrogenase: Mpop_1780.
D-Gluconic acid => 6-Phospho-D-gluconate. ATP + D-Gluconic acid <=> ADP + 6-Phospho-D-gluconate (R01737, EC 2.7.1.12). Catalysed by gluconokinase: Mpop_3661.
Formaldehyde => 5,10-Methylenetetrahydromethanopterin. 5,6,7,8-Tetrahydromethanopterin + Formaldehyde <=> 5,10-Methylenetetrahydromethanopterin + H2O (R08058, EC 4.2.1.147). Catalysed by 5,6,7,8-tetrahydromethanopterin hydro-lyase: Mpop_1445, Mpop_1785, Mpop_3340.
Formamide => Formate + Ammonia. Formamide + H2O <=> Formate + Ammonia (R00524, EC 3.5.1.49). Catalysed by formamidase: Mpop_3566; formamidase: Mpop_1114.
Links beta-D-Glucose and D-Glucono-1,5-lactone. beta-D-Glucose + NAD+ <=> D-Glucono-1,5-lactone + NADH + H+ (R01520, EC 1.1.1.47). Catalysed by glucose 1-dehydrogenase: Mpop_1521.
D-Glucono-1,5-lactone => D-Gluconic acid. D-Glucono-1,5-lactone + H2O <=> D-Gluconic acid (R01519, EC 3.1.1.17). Catalysed by gluconolactonase: Mpop_0588, Mpop_1059.
Links beta-D-Glucose and D-Glucono-1,5-lactone. beta-D-Glucose + NADP+ <=> D-Glucono-1,5-lactone + NADPH + H+ (R01521, EC 1.1.1.47). Catalysed by glucose 1-dehydrogenase: Mpop_1521.

## Modules complete in this genome
Serine biosynthesis, glycerate-3P => serine (M00020)
Cysteine biosynthesis, serine => cysteine (M00021)
Formaldehyde assimilation, serine pathway (M00346)
Citrate cycle, first carbon oxidation, oxaloacetate => 2-oxoglutarate (M00010)
Citrate cycle, second carbon oxidation, 2-oxoglutarate => oxaloacetate (M00011)
Glycolysis, core module involving three-carbon compounds (M00002)
Pentose phosphate pathway (Pentose phosphate cycle) (M00004)
PRPP biosynthesis, ribose-5P => PRPP (M00005)
Pentose phosphate pathway, oxidative phase, glucose-6P => ribulose-5P (M00006)
Pentose phosphate pathway, non-oxidative phase, fructose-6P => ribose-5P (M00007)
Entner-Doudoroff pathway, glucose-6P => glyceraldehyde-3P + pyruvate (M00008)
Citrate cycle (TCA cycle, Krebs cycle) (M00009)
Propanoyl-CoA metabolism, propanoyl-CoA => succinyl-CoA (M00741)
Glycine cleavage system (M00621)
CAM (Crassulacean acid metabolism), dark (M00168)
Pyruvate oxidation, pyruvate => acetyl-CoA (M00307)
CAM (Crassulacean acid metabolism), light (M00169)
